One subsystem of AGORA2 Escherichia coli ETEC H10407, a genome-scale metabolic model of Escherichia coli ETEC H10407, version 2.01: 8 reactions and 19 genes.

1. N-acetylglutamate synthase, EC 2.3.1.1
   Acetyl-CoA + L-glutamate -> N-acetyl-L-glutamate(2-) + Coenzyme A + proton  (cytosol)
   Genes: 316401.4.3405_1.peg

2. Acetylornithine deacetylase, reversible, EC 3.5.1.14, 3.5.1.16
   N(2)-acetyl-L-ornithine + Water <-> Acetate + Ornithine  (cytosol)
   Genes: 316401.4.1621.peg or 316401.4.2041_10.peg or 316401.4.3235.peg or 316401.4.4091.peg

3. Glycine Amidinotransferase, Cytosolic, EC 2.1.4.1
   L-arginine + Glycine <-> guanidinoacetic acid + Ornithine  (cytosol)
   Genes: ETEC_RS00045 or ETEC_RS22905 or ETEC_RS04900 or ETEC_RS13965 or WP_000130189.1

4. ornithine carbamoyltransferase, EC 2.1.3.3
   Carbamoyl phosphate + Ornithine <-> L-citrulline + proton + hydrogenphosphate  (cytosol)
   Genes: 316401.4.5224_21.peg

5. Ornithine Decarboxylase, EC 4.1.1.17
   proton + Ornithine -> Carbon dioxide + Putrescine  (cytosol)
   Genes: (WP_000040192.1 or ETEC_RS03835 or WP_014640006.1 or ETEC_RS17130) or (ETEC_RS16445 or WP_001120711.1)

6. Spermidine Synthase, EC 2.5.1.16
   S-Adenosylmethioninamine + Putrescine -> 5-Methylthioadenosine + proton + Spermidine  (cytosol)
   Genes: ETEC_RS00625

7. N-acetyl-g-glutamyl-phosphate reductase, EC 1.2.1.38
   2-acetamido-5-oxopentanoate + Nicotinamide adenine dinucleotide phosphate + hydrogenphosphate <-> N-acetyl-L-gamma-glutamyl phosphate(3-) + proton + Nicotinamide adenine dinucleotide phosphate - reduced  (cytosol)
   Genes: 316401.4.4798.peg

8. L-Glutamate 5-Semialdehyde Dehydratase (Spontaneous)
   L-Glutamate 5-semialdehyde -> 1-Pyrroline-5-carboxylate + Water + proton  (cytosol)

Genes: 316401.4.3405_1.peg, 316401.4.1621.peg, 316401.4.2041_10.peg, 316401.4.3235.peg, 316401.4.4091.peg, 316401.4.4798.peg, ETEC_RS00045, ETEC_RS22905, ETEC_RS04900, ETEC_RS13965, WP_000130189.1, 316401.4.5224_21.peg, WP_000040192.1, ETEC_RS03835, WP_014640006.1, ETEC_RS17130, ETEC_RS16445, WP_001120711.1, ETEC_RS00625

Subsystem: Urea cycle